One subsystem of 1780380.0 (lanl/friendlyNets), a genome-scale metabolic model of Eubacteriaceae bacterium CHKCI004: 4 reactions and 5 genes.
The model file names no subsystems; reactions are grouped by the subsystem or pathway that their identifiers have in BiGG, VMH, KEGG or MetaCyc, so a group may be only a fragment of its pathway.

- A(H2) + S-Adenosyl-L-methionine + GTP <-> 5'-Deoxyadenosine + an oxidized electron carrier + (8S)-3',8-cyclo-7,8-dihydroguanosine 5'-triphosphate + L-Methionine + H+ in the cytosol. rxn45425_c0 (EC 4.1.99.22), encoded by MCL1802878.1.
- H2O + (8S)-3',8-cyclo-7,8-dihydroguanosine 5'-triphosphate <-> 8-amino-2,12,12-trihydroxy-4,4a,5a,6,9,10,11,11a,12,12a-decahydro-[1,3,2]dioxaphosphinino[4',5':5,6]pyrano[3,2-g]pteridine 2-oxide + PPi in the cytosol. rxn45996_c0 (EC 4.6.1.17), encoded by MCL1802879.1.
- Molybdopterin + ATP <-> PPi + 5'-O-{[({[(5aR,8R,9aR)-2-amino-4-oxo-6-sulfanyl-7-sulfido-3,5,5a,8,9a,10-hexahydro-4H-pyrano[3,2-g]pteridin-8-yl]methoxy}phosphinato)oxy]phosphinato}adenosine in the cytosol. ATP:molybdopterin adenylyltransferase (EC 2.7.7.75), encoded by MCL1802877.1.
- Molybdate + 5'-O-{[({[(5aR,8R,9aR)-2-amino-4-oxo-6-sulfanyl-7-sulfido-3,5,5a,8,9a,10-hexahydro-4H-pyrano[3,2-g]pteridin-8-yl]methoxy}phosphinato)oxy]phosphinato}adenosine + H+ -> Mo-molybdopterin + H2O + AMP in the cytosol. adenylyl-molybdopterin:molybdate molybdate transferase (AMP-forming) (EC 2.10.1.1), encoded by MCL1802875.1 or MCL1802876.1.

Genes: MCL1802878.1, MCL1802879.1, MCL1802875.1, MCL1802876.1, MCL1802877.1

Subsystem: molybdenum cofactor biosynthesis